# De Novo Triacylglycerol Biosynthesis TG(22:0/17:0/i-20:0) (SMP0106151, PW107192)

Organism: Rattus norvegicus
Category: Metabolic

## Summary
A triglyceride (TG, triacylglycerol, TAG, or triacylglyceride) is an ester derived from glycerol and three fatty acids. Triglycerides are the main constituents of body fat in humans and other animals, as well as vegetable fat. They are also present in the blood to enable the bidirectional transference of adipose fat and blood glucose from the liver, and are a major component of human skin oils (Wikipedia). De novo biosynthesis of triglycerides is also known as the phosphatidic acid pathway, and it is mainly associated with the liver and adipose tissue. All membrane-localized enzymes are coloured dark green in the image. First, dihydroxyacetone phosphate (or glycerone phosphate) from glycolysis is used by the cytosolic enzyme glycerol-3-phosphate dehydrogenase [NAD(+)] to synthesize sn-glycerol 3-phosphate. Second, the mitochondrial outer membrane enzyme glycerol-3-phosphate acyltransferase esterifies an acyl-group to the sn-1 position of sn-glycerol 3-phosphate to form 1-acyl-sn-glycerol 3-phosphate (lysophosphatidic acid or LPA). The next three steps are localized to the endoplasmic reticulum membrane. The enzyme 1-acyl-sn-glycerol-3-phosphate acyltransferase converts LPA into phosphatidic acid (1,2-diacyl-sn-glycerol 3-phosphate) by esterifying an acyl-group to the sn-2 position of the glycerol backbone. Next, magnesium-dependent phosphatidate phosphatase catalyzes the conversion of phosphatidic acid into diacylglycerol. Last, the enzyme diacylglycerol O-acyltransferase synthesizes triacylglycerol from diacylglycerol and a fatty acyl-CoA.

## Proteins
Glycerol-3-phosphate dehydrogenase [NAD(+)] (Gpd1l, D3ZAP9); Glycerol-3-phosphate acyltransferase 2, mitochondrial (Gpat2, D3ZI76); 1-acylglycerol-3-phosphate O-acyltransferase 1; Lipin 2; Diacylglycerol O-acyltransferase 1 (Dgat1, Q9ERM3)

## Metabolites
Coenzyme A; DG(22:0/17:0/0:0); Dihydroxyacetone phosphate; Docosanoyl-CoA; Glycerol 3-phosphate; Heptadecanoyl-CoA; Hydrogen Ion; Isoeicosanoyl-CoA; LPA(22:0/0:0); NAD; NADH; PA(22:0/17:0); Phosphate; TG(22:0/17:0/i-20:0); Water

## Reactions
1. NADH + Dihydroxyacetone phosphate + Hydrogen Ion => NAD + Glycerol 3-phosphate; catalysed by Glycerol-3-phosphate dehydrogenase [NAD(+)], cytoplasmic (Gpd1l)
2. Docosanoyl-CoA + Glycerol 3-phosphate => Coenzyme A + LPA(22:0/0:0); catalysed by Glycerol-3-phosphate acyltransferase 2, mitochondrial (Gpat2)
3. Transport: LPA(22:0/0:0) [Mitochondrial Outer Membrane] => LPA(22:0/0:0) [Endoplasmic Reticulum Membrane]
4. Heptadecanoyl-CoA + LPA(22:0/0:0) => Coenzyme A + PA(22:0/17:0); catalysed by 1-acylglycerol-3-phosphate O-acyltransferase 1
5. Water + PA(22:0/17:0) => Phosphate + DG(22:0/17:0/0:0); catalysed by Lipin 2
6. Isoeicosanoyl-CoA + DG(22:0/17:0/0:0) => Coenzyme A + TG(22:0/17:0/i-20:0); catalysed by Diacylglycerol O-acyltransferase (Dgat1)

## Linked pathways
Glycolysis via Dihydroxyacetone phosphate